Roseibacterium-elongatum (paromita98/RECONSTRUCTION-OF-GENOME-SCALE-METABOLIC-MODEL): phytosterol biosynthesis (plants)
Organism: Roseicyclus elongatus
3 reactions and 2 genes.

1. S-Adenosyl-L-methionine:zymosterol C-methyltransferase, EC 2.1.1.41
   S-Adenosyl-L-methionine + Zymosterol => H+ + S-Adenosyl-homocysteine + Fecosterol  (cytosol)
   Genes: NZ_CP004372_1_246457_247671
   KEGG R04427; MetaNetX MNXR104270

2. S-adenosyl-L-methionine:24-methylenelophenol C-methyltransferase, EC 2.1.1.143
   S-Adenosyl-L-methionine + 24-Methylene lophenol => H+ + S-Adenosyl-homocysteine + 24-Ethylidene lophenol  (cytosol)
   Genes: NZ_CP004372_1_246457_247671 or NZ_CP004372_1_2648987_2650246
   KEGG R05776; MetaNetX MNXR109828

3. rxn07312, EC 2.1.1.41
   S-Adenosyl-L-methionine + Cycloartenol => H+ + S-Adenosyl-homocysteine + 24-Methylenecycloartanol  (cytosol)
   Genes: NZ_CP004372_1_246457_247671
   KEGG R07481; MetaNetX MNXR96958

Genes: NZ_CP004372_1_246457_247671, NZ_CP004372_1_2648987_2650246